Pathway: Methane metabolism - Listeria monocytogenes J1816 (serotype 4b)
KEGG pathway lmoj00680
Organism: Listeria monocytogenes J1816 (serotype 4b) (Prokaryotes > Bacteria > Bacilli > Listeria)
Derived from the reference map by orthology, which does not show that the pathway is active here.
Class: Metabolism > Energy metabolism

Serine biosynthesis, glycerate-3P => serine (module M00020, partly present):
Step 1: 3-Phospho-D-glycerate => 3-Phosphonooxypyruvate. 3-Phospho-D-glycerate + NAD+ <=> 3-Phosphonooxypyruvate + NADH + H+ (R01513, EC 1.1.1.95). Catalysed by D-3-phosphoglycerate dehydrogenase / 2-oxoglutarate reductase: LM220_16062.
Step 2: 3-Phosphonooxypyruvate => O-Phospho-L-serine. O-Phospho-L-serine + 2-Oxoglutarate <=> 3-Phosphonooxypyruvate + L-Glutamate (R04173, EC 2.6.1.52). Catalysed by phosphoserine aminotransferase: LM220_21535.
Step 3: O-Phospho-L-serine => L-Serine. Reaction R00582. No gene is listed for this step.

Formaldehyde assimilation, ribulose monophosphate pathway (module M00345, partly present):
Step 1: D-Ribulose 5-phosphate + Formaldehyde => D-arabino-Hex-3-ulose 6-phosphate. Reaction R05338. No gene is listed for this step.
Step 2: D-arabino-Hex-3-ulose 6-phosphate => D-Fructose 6-phosphate. Reaction R05339. No gene is listed for this step.
Step 3: D-Fructose 6-phosphate => D-Fructose 1,6-bisphosphate. ATP + D-Fructose 6-phosphate <=> ADP + D-Fructose 1,6-bisphosphate (R00756, EC 2.7.1.11). Catalysed by 6-phosphofructokinase 1: LM220_12162.
Step 4: D-Fructose 1,6-bisphosphate <=> D-Glyceraldehyde 3-phosphate. D-Fructose 1,6-bisphosphate <=> Glycerone phosphate + D-Glyceraldehyde 3-phosphate (R01068, EC 4.1.2.13). Catalysed by fructose-bisphosphate aldolase, class II: LM220_05112, LM220_10155.

Further reactions:
  2-Phospho-D-glycerate <=> Phosphoenolpyruvate. 2-Phospho-D-glycerate <=> Phosphoenolpyruvate + H2O (R00658, EC 4.2.1.11). Catalysed by enolase 1/2/3: eno (LM220_14082).
  Acetate <=> Acetyl phosphate. ATP + Acetate <=> ADP + Acetyl phosphate (R00315, EC 2.7.2.1). Catalysed by acetate kinase: LM220_17097, LM220_19750.
  Acetyl phosphate <=> Acetyl-CoA. Acetyl-CoA + Orthophosphate <=> CoA + Acetyl phosphate (R00230, EC 2.3.1.8). Catalysed by phosphate acetyltransferase: eutD (LM220_14511).
  Acetate <=> Acetyl-CoA. ATP + Acetate + CoA <=> AMP + Diphosphate + Acetyl-CoA (R00235, EC 6.2.1.1). Catalysed by acetyl-CoA synthetase: LM220_08665.
  D-Fructose 1,6-bisphosphate => D-Fructose 6-phosphate. D-Fructose 1,6-bisphosphate + H2O <=> D-Fructose 6-phosphate + Orthophosphate (R00762, EC 3.1.3.11). Catalysed by fructose-1,6-bisphosphatase III: LM220_13072.
  2-Phospho-D-glycerate <=> 3-Phospho-D-glycerate (R01518, EC 5.4.2.11, 5.4.2.12). Catalysed by 2,3-bisphosphoglycerate-dependent phosphoglycerate mutase: gpmA (LM220_12392); 2,3-bisphosphoglycerate-independent phosphoglycerate mutase: LM220_14087.
  Formate => CO2. Formate + NAD+ <=> H+ + CO2 + NADH (R00519, EC 1.17.1.9). Catalysed by formate dehydrogenase major subunit: LM220_08042.
